Transport, periplasmatic in Salmonella enterica subsp enterica serovar Newport str CVM 19593 (part 1 of 2)
Subsystem of AGORA2 Salmonella enterica subsp enterica serovar Newport str CVM 19593, a genome-scale metabolic model of Salmonella enterica subsp enterica serovar Newport str CVM 19593, version 2.01. It holds 441 reactions.

1. (S)-propane-1,2-diol diffusion extracellular to periplasm
   (S)-propane-1,2-diol [extracellular space] <-> (S)-propane-1,2-diol [periplasm]

2. S-Propane-1,2-diol facilitated transport, periplasmatic
   (S)-propane-1,2-diol [periplasm] <-> (S)-propane-1,2-diol [cytosol]

3. 1,5-Diaminopentane diffusion extracellular to periplasm
   1,5-Diaminopentane [extracellular space] <-> 1,5-Diaminopentane [periplasm]

4. Lysine/Cadaverine antiporter, periplasmatic
   1,5-Diaminopentane [cytosol] + H+ [periplasm] + L-lysine [periplasm] <-> 1,5-Diaminopentane [periplasm] + H+ [cytosol] + L-lysine [cytosol]

5. L-lysine reversible transport via proton symport, periplasmatic
   H+ [periplasm] + L-lysine [periplasm] <-> H+ [cytosol] + L-lysine [cytosol]

6. L-lysine transport out via proton antiport (cytoplasm to extracellular), periplasmatic
   H+ [periplasm] + L-lysine [cytosol] -> H+ [cytosol] + L-lysine [periplasm]

7. L-lysine diffusion extracellular to periplasm
   L-lysine [extracellular space] <-> L-lysine [periplasm]

8. 1,5-Diaminopentane (cadaverine) export, periplasmatic
   1,5-Diaminopentane [cytosol] -> 1,5-Diaminopentane [periplasm]

9. 2-Dehydro-3-deoxy-D-gluconate diffusion extracellular to periplasm
   2-Dehydro-3-deoxy-D-gluconate [extracellular space] <-> 2-Dehydro-3-deoxy-D-gluconate [periplasm]

10. 2-dehydro-3-deoxy-D-gluconate transport via proton symport, reversible, periplasmatic
   2-Dehydro-3-deoxy-D-gluconate [periplasm] + H+ [periplasm] <-> 2-Dehydro-3-deoxy-D-gluconate [cytosol] + H+ [cytosol]

11. 2-Demethylmenaquinone 8 diffusion extracellular to periplasm
   2-Demethylmenaquinone 8 [extracellular space] <-> 2-Demethylmenaquinone 8 [periplasm]

12. 2-Demethylmenaquinone 8 uptake via ABC transporter, periplasmatic
   2-Demethylmenaquinone 8 [periplasm] + ATP [cytosol] + H2O [cytosol] -> 2-Demethylmenaquinone 8 [cytosol] + ADP [cytosol] + H+ [cytosol] + phosphate [cytosol]

13. (3,4-dihydroxyphenyl)acetate diffusion extracellular to periplasm
   (3,4-dihydroxyphenyl)acetate [extracellular space] <-> (3,4-dihydroxyphenyl)acetate [periplasm]

14. (3,4-dihydroxyphenyl)acetate transport in via proton symport reversible, periplasmatic
   (3,4-dihydroxyphenyl)acetate [periplasm] + H+ [periplasm] <-> (3,4-dihydroxyphenyl)acetate [cytosol] + H+ [cytosol]

15. L-dopa diffusion extracellular to periplasm
   L-dopa [extracellular space] <-> L-dopa [periplasm]

16. L-Dopa/Dopamine antiport, periplasmatic
   L-dopa [periplasm] + Dopamine [cytosol] <-> L-dopa [cytosol] + Dopamine [periplasm]

17. Dopamine diffusion extracellular to periplasm
   Dopamine [extracellular space] <-> Dopamine [periplasm]

18. 4-Aminobutanoate diffusion extracellular to periplasm
   4-Aminobutanoate [extracellular space] <-> 4-Aminobutanoate [periplasm]

19. Transport of 4-Aminobutyrate  via Proton Symport, Reversible, periplasmatic
   4-Aminobutanoate [periplasm] + H+ [periplasm] <-> 4-Aminobutanoate [cytosol] + H+ [cytosol]

20. (4-hydroxyphenyl)acetaldehyde diffusion extracellular to periplasm
   (4-hydroxyphenyl)acetaldehyde [extracellular space] <-> (4-hydroxyphenyl)acetaldehyde [periplasm]

21. (4-hydroxyphenyl)acetaldehyde transport in via proton symport reversible, periplasmatic
   (4-hydroxyphenyl)acetaldehyde [periplasm] + H+ [periplasm] <-> (4-hydroxyphenyl)acetaldehyde [cytosol] + H+ [cytosol]

22. 5-aminosalicylic acid (Mesalamine) diffusion extracellular to periplasm
   5-Aminosalicylic Acid (Mesalamine) [extracellular space] <-> 5-Aminosalicylic Acid (Mesalamine) [periplasm]

23. 5-aminosalicylic acid permease, periplasmatic
   5-Aminosalicylic Acid (Mesalamine) [periplasm] <-> 5-Aminosalicylic Acid (Mesalamine) [cytosol]

24. 5-Fluorouracil diffusion extracellular to periplasm
   5-Fluorouracil [extracellular space] <-> 5-Fluorouracil [periplasm]

25. 5-Fluorouracil transport via Faciliated Diffusion, periplasmatic
   5-Fluorouracil [periplasm] <-> 5-Fluorouracil [cytosol]

26. 7-Aminoclonazepam diffusion extracellular to periplasm
   7-Aminoclonazepam [extracellular space] <-> 7-Aminoclonazepam [periplasm]

27. N-Acetyl-5-Aminosalicylic Acid permease, periplasmatic
   N-Acetyl-5-Aminosalicylic Acid [cytosol] <-> N-Acetyl-5-Aminosalicylic Acid [periplasm]

28. N-Acetyl-5-Aminosalicylic Acid diffusion extracellular to periplasm
   N-Acetyl-5-Aminosalicylic Acid [extracellular space] <-> N-Acetyl-5-Aminosalicylic Acid [periplasm]

29. acetaldehyde diffusion extracellular to periplasm
   Acetaldehyde [extracellular space] <-> Acetaldehyde [periplasm]

30. Acetaldehyde Reversible Transport, periplasmatic
   Acetaldehyde [periplasm] <-> Acetaldehyde [cytosol]

31. N-acetyl-D-glucosamine diffusion extracellular to periplasm
   N-acetyl-D-glucosamine [extracellular space] <-> N-acetyl-D-glucosamine [periplasm]

32. N-acetylglucosamine transport via proton symport irreversible, periplasmatic
   N-acetyl-D-glucosamine [periplasm] + H+ [periplasm] -> N-acetyl-D-glucosamine [cytosol] + H+ [cytosol]

33. N-Acetyl-D-glucosamine transport via PEP:Pyr PTS, periplasmatic
   N-acetyl-D-glucosamine [periplasm] + Phosphoenolpyruvate [cytosol] -> N-acetyl-D-glucosamine 6-phosphate(2-) [cytosol] + Pyruvate [cytosol]

34. Transport of Pyruvate Reversible via Proton Symport, periplasmatic
   H+ [periplasm] + Pyruvate [periplasm] <-> H+ [cytosol] + Pyruvate [cytosol]

35. N-Acetylisoniazid permease, periplasmatic
   N-Acetylisoniazid [cytosol] <-> N-Acetylisoniazid [periplasm]

36. N-Acetylisoniazid diffusion extracellular to periplasm
   N-Acetylisoniazid [extracellular space] <-> N-Acetylisoniazid [periplasm]

37. N-acetylneuraminate diffusion extracellular to periplasm
   N-acetylneuraminate [extracellular space] <-> N-acetylneuraminate [periplasm]

38. N-acetylneuraminic acid uptake via ABC transporter, periplasmatic
   N-acetylneuraminate [periplasm] + ATP [cytosol] + H2O [cytosol] -> N-acetylneuraminate [cytosol] + ADP [cytosol] + H+ [cytosol] + phosphate [cytosol]

39. acetate diffusion extracellular to periplasm
   Acetate [extracellular space] <-> Acetate [periplasm]

40. acetate transporter, periplasmatic
   Acetate [periplasm] <-> Acetate [cytosol]

41. Adenine diffusion extracellular to periplasm
   Adenine [extracellular space] <-> Adenine [periplasm]

42. Adenosine diffusion extracellular to periplasm
   Adenosine [extracellular space] <-> Adenosine [periplasm]

43. Adenosine Transport Cnt3, periplasmatic
   Adenosine [periplasm] + H+ [periplasm] <-> Adenosine [cytosol] + H+ [cytosol]

44. Adenosylcobalamin diffusion extracellular to periplasm
   Adenosylcobalamin [extracellular space] <-> Adenosylcobalamin [periplasm]

45. Adenosylcobalamin transport via ABC system, periplasmatic
   Adenosylcobalamin [periplasm] + ATP [cytosol] + H2O [cytosol] -> Adenosylcobalamin [cytosol] + ADP [cytosol] + H+ [cytosol] + phosphate [cytosol]

46. Release of B12 by SIMPle Diffusion, periplasmatic
   Adenosylcobalamin [cytosol] -> Adenosylcobalamin [periplasm]

47. 2-Oxoglutarate diffusion extracellular to periplasm
   2-Oxoglutarate [extracellular space] <-> 2-Oxoglutarate [periplasm]

48. 2-oxoglutarate reversible transport via symport, periplasmatic
   2-Oxoglutarate [periplasm] + H+ [periplasm] <-> 2-Oxoglutarate [cytosol] + H+ [cytosol]

49. L-alanyl-L-aspartate diffusion extracellular to periplasm
   L-alanyl-L-aspartate [extracellular space] <-> L-alanyl-L-aspartate [periplasm]

50. L-alanyl-L-aspartate transport via ABC system, periplasmatic
   L-alanyl-L-aspartate [periplasm] + ATP [cytosol] + H2O [cytosol] -> ADP [cytosol] + L-alanyl-L-aspartate [cytosol] + H+ [cytosol] + phosphate [cytosol]

51. L-alanyl-L-glutamine diffusion extracellular to periplasm
   L-alanyl-L-glutamine [extracellular space] <-> L-alanyl-L-glutamine [periplasm]

52. L-alanyl-L-glutamine transport via ABC system, periplasmatic
   L-alanyl-L-glutamine [periplasm] + ATP [cytosol] + H2O [cytosol] -> ADP [cytosol] + L-alanyl-L-glutamine [cytosol] + H+ [cytosol] + phosphate [cytosol]

53. L-alanyl-L-glutamate diffusion extracellular to periplasm
   L-alanyl-L-glutamate [extracellular space] <-> L-alanyl-L-glutamate [periplasm]

54. L-alanyl-L-glutamate transport via ABC system, periplasmatic
   L-alanyl-L-glutamate [periplasm] + ATP [cytosol] + H2O [cytosol] -> ADP [cytosol] + L-alanyl-L-glutamate [cytosol] + H+ [cytosol] + phosphate [cytosol]

55. L-alanylglycine diffusion extracellular to periplasm
   L-alanylglycine [extracellular space] <-> L-alanylglycine [periplasm]

56. L-alanylglycine transport via ABC system, periplasmatic
   L-alanylglycine [periplasm] + ATP [cytosol] + H2O [cytosol] -> ADP [cytosol] + L-alanylglycine [cytosol] + H+ [cytosol] + phosphate [cytosol]

57. L-alanyl-L-histidine diffusion extracellular to periplasm
   L-alanyl-L-histidine [extracellular space] <-> L-alanyl-L-histidine [periplasm]

58. L-alanyl-L-histidine transport via ABC system, periplasmatic
   L-alanyl-L-histidine [periplasm] + ATP [cytosol] + H2O [cytosol] -> ADP [cytosol] + L-alanyl-L-histidine [cytosol] + H+ [cytosol] + phosphate [cytosol]

59. L-alanyl-L-leucine diffusion extracellular to periplasm
   L-alanyl-L-leucine [extracellular space] <-> L-alanyl-L-leucine [periplasm]

60. L-alanyl-L-leucine transport via ABC system, periplasmatic
   L-alanyl-L-leucine [periplasm] + ATP [cytosol] + H2O [cytosol] -> ADP [cytosol] + L-alanyl-L-leucine [cytosol] + H+ [cytosol] + phosphate [cytosol]

61. L-alanyl-L-threonine diffusion extracellular to periplasm
   L-alanyl-L-threonine [extracellular space] <-> L-alanyl-L-threonine [periplasm]

62. L-alanyl-L-threonine transport via ABC system, periplasmatic
   L-alanyl-L-threonine [periplasm] + ATP [cytosol] + H2O [cytosol] -> ADP [cytosol] + L-alanyl-L-threonine [cytosol] + H+ [cytosol] + phosphate [cytosol]

63. D-alanine diffusion extracellular to periplasm
   D-alanine [extracellular space] <-> D-alanine [periplasm]

64. D-Alanine Transport via Proton Symport, periplasmatic
   D-alanine [periplasm] + H+ [periplasm] <-> D-alanine [cytosol] + H+ [cytosol]

65. L-alanine diffusion extracellular to periplasm
   L-alanine [extracellular space] <-> L-alanine [periplasm]

66. Transport of Alanine via Pat4, periplasmatic
   L-alanine [periplasm] <-> L-alanine [cytosol]

67. L-alanine transport in via proton symport, periplasmatic
   L-alanine [periplasm] + H+ [periplasm] -> L-alanine [cytosol] + H+ [cytosol]

68. Allantoin diffusion extracellular to periplasm
   Allantoin [extracellular space] <-> Allantoin [periplasm]

69. Allatoin transport in via proton symport, periplasmatic
   Allantoin [periplasm] + H+ [periplasm] <-> Allantoin [cytosol] + H+ [cytosol]

70. 7-Amino Nitrozepam diffusion extracellular to periplasm
   7-Amino Nitrozepam [extracellular space] <-> 7-Amino Nitrozepam [periplasm]

71. Arabinotriose diffusion extracellular to periplasm
   Arabinotriose [extracellular space] <-> Arabinotriose [periplasm]

72. D-Arabinose diffusion extracellular to periplasm
   D-Arabinose [extracellular space] <-> D-Arabinose [periplasm]

73. D-Arabinose transport via proton symport, periplasmatic
   D-Arabinose [periplasm] + H+ [periplasm] <-> D-Arabinose [cytosol] + H+ [cytosol]

74. L-arabinose diffusion extracellular to periplasm
   L-arabinose [extracellular space] <-> L-arabinose [periplasm]

75. L-arabinose transport via ABC system, periplasmatic, EC 3.6.3.17
   L-arabinose [periplasm] + ATP [cytosol] + H2O [cytosol] -> ADP [cytosol] + L-arabinose [cytosol] + H+ [cytosol] + phosphate [cytosol]

76. Arbutin diffusion extracellular to periplasm
   Arbutin [extracellular space] <-> Arbutin [periplasm]

77. arbutin transport via PEP:Pyr PTS, periplasmatic
   Arbutin [periplasm] + Phosphoenolpyruvate [cytosol] -> Arbutin 6-phosphate [cytosol] + Pyruvate [cytosol]

78. L-arginine diffusion extracellular to periplasm
   L-arginine [extracellular space] <-> L-arginine [periplasm]

79. Y+Lat2 Utilized Transport, periplasmatic
   L-arginine [periplasm] + Ornithine [cytosol] <-> L-arginine [cytosol] + Ornithine [periplasm]

80. ornithine transport via ABC system, periplasmatic, EC 3.6.3.21
   ATP [cytosol] + H2O [cytosol] + Ornithine [periplasm] -> ADP [cytosol] + H+ [cytosol] + Ornithine [cytosol] + phosphate [cytosol]

81. orntithine reversible transport in via proton symport, periplasmatic
   H+ [periplasm] + Ornithine [periplasm] <-> H+ [cytosol] + Ornithine [cytosol]

82. putrescine/ornithine antiporter, periplasmatic
   Ornithine [cytosol] + Putrescine [periplasm] <-> Ornithine [periplasm] + Putrescine [cytosol]

83. Ornithine diffusion extracellular to periplasm
   Ornithine [extracellular space] <-> Ornithine [periplasm]

84. L-aspartate diffusion extracellular to periplasm
   L-aspartate [extracellular space] <-> L-aspartate [periplasm]

85. L-aspartate transport via ABC system, periplasmatic, EC 3.6.3.21
   L-aspartate [periplasm] + ATP [cytosol] + H2O [cytosol] -> ADP [cytosol] + L-aspartate [cytosol] + H+ [cytosol] + phosphate [cytosol]

86. Aspartate transport via proton symport (2 H) irreversible, periplasmatic
   L-aspartate [periplasm] + 2 H+ [periplasm] -> L-aspartate [cytosol] + 2 H+ [cytosol]

87. L-asparate transport via proton symport (3 H), periplasmatic
   L-aspartate [periplasm] + 3 H+ [periplasm] -> L-aspartate [cytosol] + 3 H+ [cytosol]

88. (R)-3-hydroxybutyrate diffusion extracellular to periplasm
   (R)-3-hydroxybutyrate [extracellular space] <-> (R)-3-hydroxybutyrate [periplasm]

89. Transport of (R)-3-hydroxybutanoate [extraorganism-cytosol](passive), periplasmatic
   (R)-3-hydroxybutyrate [periplasm] <-> (R)-3-hydroxybutyrate [cytosol]

90. Benzamide transport via proton symport, periplasm
   Benzamide [periplasm] + H+ [periplasm] <-> Benzamide [cytosol] + H+ [cytosol]

91. beta-glucuronidase reaction product export Benzoate, periplasmatic
   benzoate [cytosol] -> benzoate [periplasm]

92. benzoate diffusion extracellular to periplasm
   benzoate [extracellular space] <-> benzoate [periplasm]

93. chenodeoxycholate diffusion extracellular to periplasm
   chenodeoxycholate [extracellular space] <-> chenodeoxycholate [periplasm]

94. calcium(2+) diffusion extracellular to periplasm, EC 3.6.3.8
   calcium(2+) [extracellular space] <-> calcium(2+) [periplasm]

95. Calcium transport via proton antiport, irreversible, periplasmatic
   calcium(2+) [periplasm] + H+ [cytosol] -> calcium(2+) [cytosol] + H+ [periplasm]

96. Cob(I)alamin diffusion extracellular to periplasm
   Cob(I)alamin [extracellular space] <-> Cob(I)alamin [periplasm]

97. Cob(1)alamin transport via ABC system, periplasmatic, EC 3.6.3.33
   ATP [cytosol] + Cob(I)alamin [periplasm] + H2O [cytosol] -> ADP [cytosol] + Cob(I)alamin [cytosol] + H+ [cytosol] + phosphate [cytosol]

98. Cobalamin secretion, periplasmatic
   Cob(I)alamin [cytosol] -> Cob(I)alamin [periplasm]

99. Cob(II)alamin diffusion extracellular to periplasm
   Cob(II)alamin [extracellular space] <-> Cob(II)alamin [periplasm]

100. Cob(II)alamin transport via ABC system, periplasmatic
   ATP [cytosol] + Cob(II)alamin [periplasm] + H2O [cytosol] -> ADP [cytosol] + Cob(II)alamin [cytosol] + H+ [cytosol] + phosphate [cytosol]

101. cadmium transport out via ABC system, periplasmatic
   ATP [cytosol] + Cadmium [cytosol] + H2O [cytosol] -> ADP [cytosol] + Cadmium [periplasm] + H+ [cytosol] + phosphate [cytosol]

102. Cadmium diffusion extracellular to periplasm
   Cadmium [extracellular space] <-> Cadmium [periplasm]

103. L-cysteinylglycine diffusion extracellular to periplasm
   L-cysteinylglycine [extracellular space] <-> L-cysteinylglycine [periplasm]

104. L-cysteinylglycine transport via ABC system, periplasmatic
   ATP [cytosol] + L-cysteinylglycine [periplasm] + H2O [cytosol] -> ADP [cytosol] + L-cysteinylglycine [cytosol] + H+ [cytosol] + phosphate [cytosol]

105. Chloramphenicol diffusion extracellular to periplasm
   Chloramphenicol [extracellular space] <-> Chloramphenicol [periplasm]

106. Cholate diffusion extracellular to periplasm
   Cholate [extracellular space] <-> Cholate [periplasm]

107. Citrate diffusion extracellular to periplasm
   Citrate [extracellular space] <-> Citrate [periplasm]

108. citrate transport in via proton symport, periplasmatic
   Citrate [periplasm] + H+ [periplasm] -> Citrate [cytosol] + H+ [cytosol]

109. Citrate transport via succinate antiport, periplasmatic
   Citrate [periplasm] + Succinate [cytosol] <-> Citrate [cytosol] + Succinate [periplasm]

110. succinate transport via proton symport (2 H), periplasmatic
   2 H+ [periplasm] + Succinate [periplasm] -> 2 H+ [cytosol] + Succinate [cytosol]

111. Succinate transport via diffusion, periplasmatic
   Succinate [cytosol] <-> Succinate [periplasm]

112. Succintate transport via proton symport (3 H), periplasmatic
   3 H+ [periplasm] + Succinate [periplasm] -> 3 H+ [cytosol] + Succinate [cytosol]

113. Succinate diffusion extracellular to periplasm
   Succinate [extracellular space] <-> Succinate [periplasm]

114. Chloride diffusion extracellular to periplasm
   Chloride [extracellular space] <-> Chloride [periplasm]

115. Major Facilitator(MFS) TCDB:2.A.1.14.6, periplasmatic
   Chloride [periplasm] <-> Chloride [cytosol]

116. carbon dioxide diffusion extracellular to periplasm
   CO2 [extracellular space] <-> CO2 [periplasm]

117. CO2 Transporter via Diffusion, periplasmatic
   CO2 [periplasm] <-> CO2 [cytosol]

118. Co2+ diffusion extracellular to periplasm
   Co2+ [extracellular space] <-> Co2+ [periplasm]

119. cobalt transport in/out via permease (no H+), periplasmatic
   Co2+ [cytosol] <-> Co2+ [periplasm]

120. L-Carnitine diffusion extracellular to periplasm
   L-Carnitine [extracellular space] <-> L-Carnitine [periplasm]

121. Carnitine/butyrobetaine antiporter, periplasmatic
   L-Carnitine [periplasm] + gamma-butyrobetaine [cytosol] <-> L-Carnitine [cytosol] + gamma-butyrobetaine [periplasm]

122. gamma-butyrobetaine diffusion extracellular to periplasm
   gamma-butyrobetaine [extracellular space] <-> gamma-butyrobetaine [periplasm]

123. cytosine diffusion extracellular to periplasm
   cytosine [extracellular space] <-> cytosine [periplasm]

124. cytosine transport in via proton symport, periplasmatic
   cytosine [periplasm] + H+ [periplasm] -> cytosine [cytosol] + H+ [cytosol]

125. crotonobetaine diffusion extracellular to periplasm
   crotonobetaine [extracellular space] <-> crotonobetaine [periplasm]

126. Crotonobetaine transport, periplasmatic
   crotonobetaine [cytosol] -> crotonobetaine [periplasm]

127. Cu2+ diffusion extracellular to periplasm
   Cu2+ [extracellular space] <-> Cu2+ [periplasm]

128. Copper transport via ABC system, periplasmatic
   ATP [cytosol] + Cu2+ [periplasm] + H2O [cytosol] -> ADP [cytosol] + Cu2+ [cytosol] + H+ [cytosol] + phosphate [cytosol]

129. Copper export via ATPase, periplasmatic
   ATP [cytosol] + Cu2+ [cytosol] + H2O [cytosol] -> ADP [cytosol] + Cu2+ [periplasm] + H+ [cytosol] + phosphate [cytosol]

130. L-cysteine diffusion extracellular to periplasm
   L-cysteine [extracellular space] <-> L-cysteine [periplasm]

131. L-cysteine reversible transport via proton symport, periplasmatic
   L-cysteine [periplasm] + H+ [periplasm] <-> L-cysteine [cytosol] + H+ [cytosol]

132. Cytidine diffusion extracellular to periplasm
   Cytidine [extracellular space] <-> Cytidine [periplasm]

133. Cytidine Transport in via Proton Symport, Reversible, periplasmatic
   Cytidine [periplasm] + H+ [periplasm] <-> Cytidine [cytosol] + H+ [cytosol]

134. Clonazepam diffusion extracellular to periplasm
   Clonazepam [extracellular space] <-> Clonazepam [periplasm]

135. 2-deoxyadenosine diffusion extracellular to periplasm
   2-deoxyadenosine [extracellular space] <-> 2-deoxyadenosine [periplasm]

136. deoxyadenosine transport in via proton symport reversible, periplasmatic
   2-deoxyadenosine [periplasm] + H+ [periplasm] <-> 2-deoxyadenosine [cytosol] + H+ [cytosol]

137. deoxycholic acid diffusion extracellular to periplasm
   deoxycholic acid [extracellular space] <-> deoxycholic acid [periplasm]

138. Deoxycytidine diffusion extracellular to periplasm
   Deoxycytidine [extracellular space] <-> Deoxycytidine [periplasm]

139. deoxycytidine transport in via proton symport reversible, periplasmatic
   Deoxycytidine [periplasm] + H+ [periplasm] <-> Deoxycytidine [cytosol] + H+ [cytosol]

140. Gemcitabine diffusion extracellular to periplasm
   Gemcitabine [extracellular space] <-> Gemcitabine [periplasm]

141. Cytidine Deaminase (Gemcitabine), periplasmatic
   Gemcitabine + H2O + H+ -> 2,2-Difluorodeoxyuridine + Ammonium  (periplasm)

142. 2,2-Difluorodeoxyuridine diffusion extracellular to periplasm
   2,2-Difluorodeoxyuridine [extracellular space] <-> 2,2-Difluorodeoxyuridine [periplasm]

143. glycochenodeoxycholate diffusion extracellular to periplasm
   glycochenodeoxycholate [extracellular space] <-> glycochenodeoxycholate [periplasm]

144. Deoxyguanosine diffusion extracellular to periplasm
   Deoxyguanosine [extracellular space] <-> Deoxyguanosine [periplasm]

145. deoxyguanosine transport in via proton symport, periplasmatic
   Deoxyguanosine [periplasm] + H+ [periplasm] -> Deoxyguanosine [cytosol] + H+ [cytosol]

146. 5,6-Dihydro-5-fluorouracil diffusion extracellular to periplasm
   5,6-Dihydro-5-fluorouracil [extracellular space] <-> 5,6-Dihydro-5-fluorouracil [periplasm]

147. 5,6-Dihydro 5-Fluoro Uracil Transport via Faciliated Diffusion, periplasmatic
   5,6-Dihydro-5-fluorouracil [periplasm] <-> 5,6-Dihydro-5-fluorouracil [cytosol]

148. Deoxyinosine diffusion extracellular to periplasm
   Deoxyinosine [extracellular space] <-> Deoxyinosine [periplasm]

149. deoxyinosine transport in via proton symport, periplasmatic
   Deoxyinosine [periplasm] + H+ [periplasm] -> Deoxyinosine [cytosol] + H+ [cytosol]

150. Dimethyl sulfoxide diffusion extracellular to periplasm
   Dimethyl sulfoxide [extracellular space] <-> Dimethyl sulfoxide [periplasm]

151. Dimethyl sulfide diffusion extracellular to periplasm
   Dimethyl sulfide [extracellular space] <-> Dimethyl sulfide [periplasm]

152. 2-deoxy-D-ribose diffusion extracellular to periplasm
   2-deoxy-D-ribose [extracellular space] <-> 2-deoxy-D-ribose [periplasm]

153. Deoxyribose transport via ABC system, periplasmatic
   ATP [cytosol] + 2-deoxy-D-ribose [periplasm] + H2O [cytosol] -> ADP [cytosol] + 2-deoxy-D-ribose [cytosol] + H+ [cytosol] + phosphate [cytosol]

154. Deoxyuridine diffusion extracellular to periplasm
   Deoxyuridine [extracellular space] <-> Deoxyuridine [periplasm]

155. deoxyuridine transport in via proton symport, periplasmatic
   Deoxyuridine [periplasm] + H+ [periplasm] -> Deoxyuridine [cytosol] + H+ [cytosol]

156. etha[c] diffusion extracellular to periplasm
   Ethanolamine [extracellular space] <-> Ethanolamine [periplasm]

157. Ethanolamine transport in via proton symport, periplasmatic
   Ethanolamine [periplasm] + H+ [periplasm] -> Ethanolamine [cytosol] + H+ [cytosol]

158. ethanol diffusion extracellular to periplasm
   Ethanol [extracellular space] <-> Ethanol [periplasm]

159. ethanol reversible transport via proton symport, periplasmatic
   Ethanol [periplasm] + H+ [periplasm] <-> Ethanol [cytosol] + H+ [cytosol]

160. 5-Fluorocytosine diffusion extracellular to periplasm
   5-Fluorocytosine [extracellular space] <-> 5-Fluorocytosine [periplasm]

161. 5-fluorocytosine transport via Faciliated Diffusion, periplasmatic
   5-Fluorocytosine [periplasm] <-> 5-Fluorocytosine [cytosol]

162. Fe2+ diffusion extracellular to periplasm
   Fe2+ [extracellular space] <-> Fe2+ [periplasm]

163. iron (II) transport via ABC system, periplasmatic
   ATP [cytosol] + Fe2+ [periplasm] + H2O [cytosol] -> ADP [cytosol] + Fe2+ [cytosol] + H+ [cytosol] + phosphate [cytosol]

164. Fe3+ diffusion extracellular to periplasm
   Fe3+ [extracellular space] <-> Fe3+ [periplasm]

165. iron (III) transport via ABC system, periplasmatic, EC 3.6.3.30
   ATP [cytosol] + Fe3+ [periplasm] + H2O [cytosol] -> ADP [cytosol] + Fe3+ [cytosol] + H+ [cytosol] + phosphate [cytosol]

166. Ferrichrome diffusion extracellular to periplasm
   Ferrichrome [extracellular space] <-> Ferrichrome [periplasm]

167. Ferrichrome transport via ABC module, periplasmatic, EC 3.6.3.34
   ATP [cytosol] + Ferrichrome [periplasm] + H2O [cytosol] -> ADP [cytosol] + Ferrichrome [cytosol] + H+ [cytosol] + phosphate [cytosol]

168. Formate diffusion extracellular to periplasm
   Formate [extracellular space] <-> Formate [periplasm]

169. formate transport in via proton symport, periplasmatic
   Formate [periplasm] + H+ [periplasm] <-> Formate [cytosol] + H+ [cytosol]

170. D-Fructose diffusion extracellular to periplasm
   D-Fructose [extracellular space] <-> D-Fructose [periplasm]

171. D-fructose transport via PEP:Pyr PTS, periplasmatic
   D-Fructose [periplasm] + Phosphoenolpyruvate [cytosol] -> D-Fructose 1-phosphate [cytosol] + Pyruvate [cytosol]

172. L-Fucose 1-phosphate diffusion extracellular to periplasm
   L-Fucose 1-phosphate [extracellular space] <-> L-Fucose 1-phosphate [periplasm]

173. Fucose 1-phosphate transport via phosphate antiport, periplasmatic
   L-Fucose 1-phosphate [periplasm] + 2 phosphate [cytosol] <-> L-Fucose 1-phosphate [cytosol] + 2 phosphate [periplasm]

174. L-fucose diffusion extracellular to periplasm
   L-fucose [extracellular space] <-> L-fucose [periplasm]

175. L-fucose transport via proton symport (2 per proton), periplasmatic
   2 L-fucose [periplasm] + H+ [periplasm] <-> 2 L-fucose [cytosol] + H+ [cytosol]

176. Fumarate diffusion extracellular to periplasm
   Fumarate [extracellular space] <-> Fumarate [periplasm]

177. Fumarate transport via proton symport (2 H), periplasmatic
   Fumarate [periplasm] + 2 H+ [periplasm] -> Fumarate [cytosol] + 2 H+ [cytosol]

178. fumarate reversible transport via symport, periplasmatic
   Fumarate [periplasm] + H+ [periplasm] <-> Fumarate [cytosol] + H+ [cytosol]

179. D-Glucose 6-phosphate diffusion extracellular to periplasm
   D-Glucose 6-phosphate [extracellular space] <-> D-Glucose 6-phosphate [periplasm]

180. Glucose-6-phosphate transport via phosphate antiport, periplasmatic
   D-Glucose 6-phosphate [periplasm] + 2 phosphate [cytosol] -> D-Glucose 6-phosphate [cytosol] + 2 phosphate [periplasm]

181. D-Galactonate diffusion extracellular to periplasm
   D-Galactonate [extracellular space] <-> D-Galactonate [periplasm]

182. D-galactonate transport via proton symport, reversible, periplasmatic
   D-Galactonate [periplasm] + H+ [periplasm] <-> D-Galactonate [cytosol] + H+ [cytosol]

183. D-Galactarate diffusion extracellular to periplasm
   D-Galactarate [extracellular space] <-> D-Galactarate [periplasm]

184. galactarate transport in via proton symport, periplasmatic
   D-Galactarate [periplasm] + H+ [periplasm] <-> D-Galactarate [cytosol] + H+ [cytosol]

185. galactitol diffusion extracellular to periplasm
   galactitol [extracellular space] <-> galactitol [periplasm]

186. Galactitol transport via PEP:Pyr PTS, periplasmatic
   galactitol [periplasm] + Phosphoenolpyruvate [cytosol] -> Galactitol 1-phosphate [cytosol] + Pyruvate [cytosol]

187. galacturonate transport in via proton symport, periplasmatic
   D-Galacturonate [cytosol] + H+ [cytosol] <-> D-Galacturonate [periplasm] + H+ [periplasm]

188. D-Galacturonate diffusion extracellular to periplasm
   D-Galacturonate [extracellular space] <-> D-Galacturonate [periplasm]

189. D-Galactose diffusion extracellular to periplasm
   D-Galactose [extracellular space] <-> D-Galactose [periplasm]

190. D-galactose transport via ABC system, periplasmatic, EC 3.6.3.17
   ATP [cytosol] + D-Galactose [periplasm] + H2O [cytosol] -> ADP [cytosol] + D-Galactose [cytosol] + H+ [cytosol] + phosphate [cytosol]

191. D-Galactose Transport via Proton Symport, periplasmatic
   D-Galactose [periplasm] + 2 H+ [periplasm] <-> D-Galactose [cytosol] + 2 H+ [cytosol]

192. D-Glucosamine diffusion extracellular to periplasm
   D-Glucosamine [extracellular space] <-> D-Glucosamine [periplasm]

193. D-glucosamine transport via PEP:Pyr PTS, periplasmatic
   D-Glucosamine [periplasm] + Phosphoenolpyruvate [cytosol] -> D-Glucosamine 6-phosphate [cytosol] + Pyruvate [cytosol]

194. glucosamine transport (proton symport), periplasmatic
   D-Glucosamine [periplasm] + H+ [periplasm] <-> D-Glucosamine [cytosol] + H+ [cytosol]

195. gamma-butyrobetaine transport, periplasmatic
   gamma-butyrobetaine [cytosol] -> gamma-butyrobetaine [periplasm]

196. glycolaldehyde diffusion extracellular to periplasm
   glycolaldehyde [extracellular space] <-> glycolaldehyde [periplasm]

197. Glycoaldehydye reversible transport, periplasmatic
   glycolaldehyde [periplasm] <-> glycolaldehyde [cytosol]

198. Glycocholate diffusion extracellular to periplasm
   glycocholate [extracellular space] <-> glycocholate [periplasm]

199. D-gluconate diffusion extracellular to periplasm
   D-gluconate [extracellular space] <-> D-gluconate [periplasm]

200. D-gluconate transport via proton symport, reversible, periplasmatic
   D-gluconate [periplasm] + H+ [periplasm] <-> D-gluconate [cytosol] + H+ [cytosol]

201. D-glucarate(2-) diffusion extracellular to periplasm
   D-glucarate(2-) [extracellular space] <-> D-glucarate(2-) [periplasm]

202. glucarate transport in via proton symport, periplasmatic
   D-glucarate(2-) [periplasm] + H+ [periplasm] <-> D-glucarate(2-) [cytosol] + H+ [cytosol]

203. D-glucuronate diffusion extracellular to periplasm
   D-glucuronate [extracellular space] <-> D-glucuronate [periplasm]

204. glucuronate transport in via proton symport, periplasmatic
   D-glucuronate [periplasm] + H+ [periplasm] <-> D-glucuronate [cytosol] + H+ [cytosol]

205. D-glucose diffusion extracellular to periplasm
   D-glucose [extracellular space] <-> D-glucose [periplasm]

206. D-glucose transport via ABC system, periplasmatic, EC 3.6.3.17
   ATP [cytosol] + D-glucose [periplasm] + H2O [cytosol] -> ADP [cytosol] + D-glucose [cytosol] + H+ [cytosol] + phosphate [cytosol]

207. D-glucose transport via PEP:Pyr PTS, periplasmatic
   D-glucose [periplasm] + Phosphoenolpyruvate [cytosol] -> D-Glucose 6-phosphate [cytosol] + Pyruvate [cytosol]

208. D-glucose transport in via proton symport, periplasmatic
   D-glucose [periplasm] + H+ [periplasm] -> D-glucose [cytosol] + H+ [cytosol]

209. L-glutamine diffusion extracellular to periplasm
   L-glutamine [extracellular space] <-> L-glutamine [periplasm]

210. L-glutamine transport via ABC system, periplasmatic, EC 3.6.3.21
   ATP [cytosol] + L-glutamine [periplasm] + H2O [cytosol] -> ADP [cytosol] + L-glutamine [cytosol] + H+ [cytosol] + phosphate [cytosol]

211. L-glutamate diffusion extracellular to periplasm
   L-glutamate [extracellular space] <-> L-glutamate [periplasm]

212. L-glutamate transport via ABC system, periplasmatic, EC 3.6.3.21
   ATP [cytosol] + L-glutamate [periplasm] + H2O [cytosol] -> ADP [cytosol] + L-glutamate [cytosol] + H+ [cytosol] + phosphate [cytosol]

213. L-glutamate transport via proton symport, reversible, periplasmatic
   L-glutamate [periplasm] + H+ [periplasm] <-> L-glutamate [cytosol] + H+ [cytosol]

214. Major Facilitator (Mfs) Tcdb:2.A.18.6.3, periplasmatic
   L-glutamate [periplasm] + Sodium [periplasm] -> L-glutamate [cytosol] + Sodium [cytosol]

215. Glycyl-L-asparagine diffusion extracellular to periplasm
   Glycyl-L-asparagine [extracellular space] <-> Glycyl-L-asparagine [periplasm]

216. Glycyl-L-asparagine transport via ABC system, periplasmatic
   ATP [cytosol] + Glycyl-L-asparagine [periplasm] + H2O [cytosol] -> ADP [cytosol] + Glycyl-L-asparagine [cytosol] + H+ [cytosol] + phosphate [cytosol]

217. Glycyl-L-aspartate diffusion extracellular to periplasm
   Glycyl-L-aspartate [extracellular space] <-> Glycyl-L-aspartate [periplasm]

218. Glycyl-L-aspartate transport via ABC system, periplasmatic
   ATP [cytosol] + Glycyl-L-aspartate [periplasm] + H2O [cytosol] -> ADP [cytosol] + Glycyl-L-aspartate [cytosol] + H+ [cytosol] + phosphate [cytosol]